DBVPG1373 (cdanielmachado/yeast_36_strains): Tryptophan metabolism
Organism: Saccharomyces cerevisiae S288C
10 reactions and 9 genes.
The model file names no subsystems; reactions are grouped by the subsystem or pathway that their identifiers have in BiGG, VMH, KEGG or MetaCyc, so a group may be only a fragment of its pathway.

reaction | equation | compartment | EC | gene rule | PMID
Acetyl CoA C acetyltransferase  mitochondrial | 2 Acetyl-CoA => Acetoacetyl-CoA + CoA | mitochondria | 2.3.1.9 | ERG10 | -
Aldehyde dehydrogenase  indole 3 acetaldehyde  NAD   mitochondrial | H2O + Indole 3 acetaldehyde + NAD+ => 2 H+ + Indole 3 acetate + NADH | mitochondria | 1.2.1.3 | ALD4 | -
L Tryptophanoxygen 2 3 oxidoreductase  decyclizing | O2 + L-Tryptophan => L Formylkynurenine | cytosol | 1.13.11.11, 1.13.11.52 | BNA2 | -
N Formyl L kynurenine amidohydrolase | L Formylkynurenine + H2O => L Kynurenine + Formate + H+ | cytosol | 3.5.1.9 | BNA3 | -
Kynureninase | L Kynurenine + H2O => L-Alanine + Anthranilate + H+ | cytosol | 3.7.1.3 | BNA5 | -
Kynurenine 3 monooxygenase | L Kynurenine + H+ + NADPH + O2 => H2O + 3 Hydroxy L kynurenine + NADP+ | cytosol | 1.14.13.9 | BNA4 | -
3 Hydroxy L kynurenine hydrolase | H2O + 3 Hydroxy L kynurenine => 3 Hydroxyanthranilate + L-Alanine | cytosol | 3.7.1.3 | BNA5 | -
3 hydroxyanthranilate 3 4 dioxygenase | 3 Hydroxyanthranilate + O2 => 2 Amino 3 carboxymuconate semialdehyde + H+ | cytosol | 1.13.11.6 | BNA1 | -
Quinolinate Synthase  Eukaryotic | 2 Amino 3 carboxymuconate semialdehyde => H2O + H+ + Quinolinate | cytosol | - | - | -
Tryptophan transaminase | 2-Oxoglutarate + L-Tryptophan <=> L-Glutamate + Indolepyruvate | cytosol | 2.6.1.27 | ARO8 or ARO9 | -